Peptide metabolism in Homo sapiens
Subsystem of SYNPD (opencobra/COBRA.papers), a genome-scale metabolic model of Homo sapiens. It holds 29 reactions.

1. Metabolism (Formation/Degradation) of AlaGlyLys
   2 H2O + Alanyl-Glycyl-Lysine <=> L-Alanine + Glycine + L-Lysine  (cytosol)

2. Metabolism (Formation/Degradation) of GlyHisLys
   2 H2O + Glycyl-Histidyl-Lysine <=> Glycine + L-Lysine + L-Histidine  (cytosol)

3. Metabolism (Formation/Degradation) of GlyLysPhe
   2 H2O + Glycyl-Lysyl-Phenylalanine <=> Glycine + L-Lysine + L-Phenylalanine  (cytosol)

4. Metabolism (Formation/Degradation) of GlyValHis
   2 H2O + Glycyl-Valyl-Histidine <=> Glycine + L-Histidine + L-Valine  (cytosol)

5. Metabolism (Formation/Degradation) of HisGlyLys
   2 H2O + Histidyl-Lysyl-Lysine <=> Glycine + L-Lysine + L-Histidine  (cytosol)

6. Metabolism (Formation/Degradation) of HisLysIle
   2 H2O + Histidyl-Lysyl-Isoleucine <=> L-Lysine + L-Histidine + L-Isoleucine  (cytosol)

7. Metabolism (Formation/Degradation) of HisLysVal
   2 H2O + Histidyl-Lysyl-Valine <=> L-Lysine + L-Histidine + L-Valine  (cytosol)

8. Metabolism (Formation/Degradation) of HisMet
   H2O + Histidyl-Methionine <=> L-Methionine + L-Histidine  (cytosol)

9. Metabolism (Formation/Degradation) of HisMetGln
   2 H2O + Histidyl-Methionyl-Glutamine <=> L-Glutamine + L-Methionine + L-Histidine  (cytosol)

10. Metabolism (Formation/Degradation) of GlnLysLys
   2 H2O + Glutaminyl-Lysyl-Lysine <=> L-Glutamine + 2 L-Lysine  (cytosol)

11. Metabolism (Formation/Degradation) of GluIleLys
   2 H2O + Glutamyl-Isoleucyl-Lysine <=> L-Glutamate + L-Lysine + L-Isoleucine  (cytosol)

12. Metabolism (Formation/Degradation) of GluMet
   H2O + Glutamyl-Methionine <=> L-Glutamate + L-Methionine  (cytosol)

13. Metabolism (Formation/Degradation) of MetHisLys
   2 H2O + Methionyl-Histidyl-Lysine <=> L-Lysine + L-Methionine + L-Histidine  (cytosol)

14. Metabolism (Formation/Degradation) of LysCysHis
   2 H2O + Lysyl-Cysteinyl-Histidine <=> L-Cysteine + L-Lysine + L-Histidine  (cytosol)

15. Metabolism (Formation/Degradation) of CysLeuThr
   2 H2O + Cystyl-Leucyl-Threonine <=> L-Cysteine + L-Threonine + L-Leucine  (cytosol)

16. Metabolism (Formation/Degradation) of LeuVal
   H2O + Leucyl-Valine <=> L-Leucine + L-Valine  (cytosol)

17. Metabolism (Formation/Degradation) of PheLeu
   H2O + Phenylalanyl-Leucine <=> L-Leucine + L-Phenylalanine  (cytosol)

18. Metabolism (Formation/Degradation) of PheLeuHis
   2 H2O + Phenylalanyl-Leucyl-Histidine <=> L-Histidine + L-Leucine + L-Phenylalanine  (cytosol)

19. Metabolism (Formation/Degradation) of ValLeuPhe
   2 H2O + Valyl-Leucyl-Phenylalanine <=> L-Leucine + L-Phenylalanine + L-Valine  (cytosol)

20. Metabolism (Formation/Degradation) of LysPheIle
   2 H2O + Lysyl-Phenylalanyl-Isoleucine <=> L-Lysine + L-Isoleucine + L-Phenylalanine  (cytosol)

21. Metabolism (Formation/Degradation) of IleAsp
   H2O + Isolecyl-Aspartate <=> L-Aspartate + L-Isoleucine  (cytosol)

22. Metabolism (Formation/Degradation) of LysValPhe
   2 H2O + Lysyl-Valyl-Phenylalanine <=> L-Lysine + L-Phenylalanine + L-Valine  (cytosol)

23. Metabolism (Formation/Degradation) of TrpMetVal
   2 H2O + Tryptophanyl-Methionyl-Valine <=> L-Methionine + L-Tryptophan + L-Valine  (cytosol)

24. Metabolism (Formation/Degradation) of TrpGlyLeu
   L-Tryptophan + Glycylleucine <=> H2O + Tryptophanyl-Glycyl-Leucine  (cytosol)

25. Metabolism (Formation/Degradation) of TrpProGly
   L-Tryptophan + L-Prolinylglycine <=> H2O + H+ + Tryptophanyl-Prolyl-Glycine  (cytosol)

26. Metabolism (Formation/Degradation) of ValTrpVal
   2 H2O + Valyl-Tryptophanyl-Valine <=> L-Tryptophan + 2 L-Valine  (cytosol)

27. Metabolism (Formation/Degradation) of ValVal
   H2O + Valyl-Valine <=> 2 L-Valine  (cytosol)

28. Metabolism (Formation/Degradation) of ArgAlaAla
   L-Arginine + D-Alanyl-D-Alanine <=> H2O + Arginyl-Alanyl-Alanine  (cytosol)

29. Metabolism (Formation/Degradation) of ArgGlyGly
   L-Arginine + Glycyl-Glycine <=> H2O + Arginyl-Glycyl-Glycine  (cytosol)